One subsystem of 2014_11_19_rxnset (marichards/methanococcus), a genome-scale metabolic model of an organism or community that the file does not name: 3 reactions.
The model file names no subsystems; reactions are grouped by the subsystem or pathway that their identifiers have in BiGG, VMH, KEGG or MetaCyc, so a group may be only a fragment of its pathway.

1. UDP-N-acetylmuramate:L-alanine ligase (ADP-forming), EC 6.3.2.8
   L-Alanine + ATP + UDP-MurNAc -> H + Phosphate + ADP + UDP-N-acetylmuramoyl-L-alanine  (cytosol)

2. UDP-N-acetylmuramoyl-L-alanine:D-glutamate ligase(ADP-forming), EC 6.3.2.9
   ATP + UDP-N-acetylmuramoyl-L-alanine + D-Glutamate -> H + Phosphate + ADP + UDP-N-acetylmuramoyl-L-alanyl-D-glutamate  (cytosol)

3. L-Glutamate racemase, EC 5.1.1.3
   L-Glutamate -> D-Glutamate  (cytosol)

Subsystem: D-Glutamine and D-glutamate metabolism